Cardiolipin Biosynthesis CL(i-12:0/a-13:0/18:2(9Z,11Z)/i-13:0)[rac] (SMP0589096)

Organism: Rattus norvegicus
Category: Metabolite Pathway / Metabolic
Propagated by homology from SMP0356490

Description
Cardiolipin (CL) is an important component of the inner mitochondrial membrane where it constitutes about 20% of the total lipid composition. It is essential for the optimal function of numerous enzymes that are involved in mitochondrial energy metabolism (Wikipedia). Cardiolipin biosynthesis occurs mainly in the mitochondria, but there also exists an alternative synthesis route for CDP-diacylglycerol that takes place in the endoplasmic reticulum. This second route may supplement this pathway. All membrane-localized enzymes are coloured dark green in the image. First, dihydroxyacetone phosphate (or glycerone phosphate) from glycolysis is used by the cytosolic enzyme glycerol-3-phosphate dehydrogenase [NAD(+)] to synthesize sn-glycerol 3-phosphate. Second, the mitochondrial outer membrane enzyme glycerol-3-phosphate acyltransferase esterifies an acyl-group to the sn-1 position of sn-glycerol 3-phosphate to form 1-acyl-sn-glycerol 3-phosphate (lysophosphatidic acid or LPA). Third, the enzyme 1-acyl-sn-glycerol-3-phosphate acyltransferase converts LPA into phosphatidic acid (PA or 1,2-diacyl-sn-glycerol 3-phosphate) by esterifying an acyl-group to the sn-2 position of the glycerol backbone. PA is then transferred to the inner mitochondrial membrane to continue cardiolipin synthesis. Fourth, magnesium-dependent phosphatidate cytidylyltransferase catalyzes the conversion of PA into CDP-diacylglycerol. Fifth, CDP-diacylglycerol--glycerol-3-phosphate 3-phosphatidyltransferase synthesizes phosphatidylglycerophosphate (PGP). Sixth, phosphatidylglycerophosphatase and protein-tyrosine phosphatase dephosphorylates PGP to form phosphatidylglycerol (PG). Last, cardiolipin synthase catalyzes the synthesis of cardiolipin by transferring a phosphatidyl group from a second CDP-diacylglycerol to PG. It requires a divalent metal cation cofactor.

References
PMID 15057822, PMID 22673903, PMID 15489334, PMID 15632090